Lysine biosynthesis in Pseudomonas fluorescens
Subsystem of Pseudomonas_fluorescens_SBW25_SEED_model (auz107/DS_Lab), a genome-scale metabolic model of Pseudomonas fluorescens. It holds 9 reactions and 10 genes.
The model file names no subsystems; reactions are grouped by the subsystem or pathway that their identifiers have in BiGG, VMH, KEGG or MetaCyc, so a group may be only a fragment of its pathway.

reaction | equation | compartment | EC | gene rule | PMID
N-Succinyl-LL-2,6-diaminoheptanedioate amidohydrolase | N-Succinyl-L-2,6-diaminopimelate + H2O <-> Succinate + LL-2,6-Diaminopimelate | cytosol | 3.5.1.18 | kb|g.392.peg.821 | -
LL-2,6-Diaminoheptanedioate 2-epimerase | LL-2,6-Diaminopimelate <-> meso-2,6-Diaminopimelate | cytosol | 5.1.1.7 | kb|g.392.peg.5511 or kb|g.392.peg.3084 or kb|g.392.peg.1755 | -
UDP-N-acetylmuramoyl-L-alanyl-D-glutamate:meso-2,6- | UDP-N-acetylmuramoyl-L-alanyl-D-glutamate + ATP + meso-2,6-Diaminopimelate -> ADP + H+ + UDP-N-acetylmuramoyl-L-alanyl-D-gamma-glutamyl-meso-2-6-diaminopimelate + Phosphate | cytosol | 6.3.2.13 | kb|g.392.peg.725 | -
UDP N acetylmuramoyl L alanyl D glutamyl meso 2 6 diaminopimeloyl D alanyl D alanine synthetase | Ala-Ala + ATP + UDP-N-acetylmuramoyl-L-alanyl-D-gamma-glutamyl-meso-2-6-diaminopimelate -> UDP-N-acetylmuramoyl-L-alanyl-D-glutamyl-6-carboxy-L-lysyl-D-alanyl- D-alanine + ADP + H+ + Phosphate | cytosol | 6.3.2.10, 6.3.2.15 | kb|g.392.peg.825 | -
meso-2,6-Diaminoheptanedioate carboxy-lyase | H+ + meso-2,6-Diaminopimelate <-> L-Lysine + CO2 | cytosol | 4.1.1.20 | kb|g.392.peg.5676 | -
N-Succinyl-L-2,6-diaminoheptanedioate:2-ocoglytarate | N-Succinyl-L-2,6-diaminopimelate + 2-Oxoglutarate <-> L-Glutamate + N-Succinyl-L-2-amino-6-oxopimelate | cytosol | 2.6.1.17 | kb|g.392.peg.538 | -
Succinyl-CoA:2,3,4,5-tetrahydropyridine-2,6-dicarboxylate | H2O + Succinyl-CoA + tetrahydrodipicolinate <-> CoA + N-Succinyl-L-2-amino-6-oxopimelate | cytosol | 2.3.1.117 | kb|g.392.peg.504 | -
rxn03012 | L-2-Amino-6-oxopimelate -> H2O + H+ + tetrahydrodipicolinate | cytosol | 3.5.99.- | unknown gene | -
2,3,4,5-Tetrahydrodipicolinate:NADP+ oxidoreductase | NADP + tetrahydrodipicolinate <-> Dihydrodipicolinate + NADPH + H+ | cytosol | 1.3.1.26 | kb|g.392.peg.4760 | -